One subsystem of iPae_1146_medium (maxm4/paSAmcs), a genome-scale metabolic model of Pseudomonas aeruginosa PAO1: 90 reactions and 20 genes.

1. myristoyl-cardiolipin synthase
   2 Phosphatidylglycerol_ditetradecanoyl ⇌ Glycerol + Myristoylcardiolipin_(B. subtilis)  (cytoplasm)
   Genes: cls or PA5310 or PA2155

2. alcohol dehydrogenase (glycerol), EC 1.1.1.1, 1.1.1.2, 1.1.1.21, 1.1.1.72
   NAD + Glycerol ⇌ NADH + H+ + D-Glyceraldehyde  (cytoplasm)
   Genes: adhC

3. anteisoheptadecanoyl-cardiolipin synthase
   2 Dianteisoheptadecanoylphosphatidylglycerol ⇌ Glycerol + Anteisoheptadecanoylcardiolipin_(B. subtilis)  (cytoplasm)
   Genes: cls or PA5310 or PA2155

4. anteisopentadecanoyl-cardiolipin synthase
   2 Dianteisopentadecanoylphosphatidylglycerol ⇌ Glycerol + Anteisopentadecanoylcardiolipin_(B. subtilis)  (cytoplasm)
   Genes: cls or PA5310 or PA2155

5. isoheptadecanoyl-cardiolipin synthase
   2 Diisoheptadecanoylphosphatidylglycerol ⇌ Glycerol + Isoheptadecanoylcardiolipin_(B. subtilis)  (cytoplasm)
   Genes: cls or PA5310 or PA2155

6. isohexadecanoyl-cardiolipin synthase
   2 Diisohexadecanoylphosphatidylglycerol ⇌ Glycerol + Isohexadecanoylcardiolipin_(B. subtilis)  (cytoplasm)
   Genes: cls or PA5310 or PA2155

7. isopentadecanoyl-cardiolipin synthase
   2 Diisopentadecanoylphosphatidylglycerol ⇌ Glycerol + Isopentadecanoylcardiolipin_(B. subtilis)  (cytoplasm)
   Genes: cls or PA5310 or PA2155

8. isotetradecanoyl-cardiolipin synthase
   2 Diisotetradecanoylphosphatidylglycerol ⇌ Glycerol + Isotetradecanoylcardiolipin_(B. subtilis)  (cytoplasm)
   Genes: cls or PA5310 or PA2155

9. palmitoyl-cardiolipin synthase
   2 Phosphatidylglycerol_dihexadecanoyl ⇌ Glycerol + Palmitoylcardiolipin_(B. subtilis)  (cytoplasm)
   Genes: cls or PA5310 or PA2155

10. stearoyl-cardiolipin synthase
   2 Phosphatidylglycerol_dioctadecanoyl ⇌ Glycerol + Stearoylcardiolipin_(B. subtilis)  (cytoplasm)
   Genes: cls or PA5310 or PA2155

11. glycerol kinase, EC 2.7.1.30
   ATP + Glycerol ⇌ Glycerol-3-phosphate + ADP  (cytoplasm)
   Genes: glpK or PA3579 or PA1487

12. 1,2-diacyl-sn-glycerol 3-phosphate synthesis
   0.5 Glycerol-3-phosphate + 0.13 Hexadecenoyl-ACP + 0.33 Palmitoyl-ACP + 0.51 trans-octadec-2-enoyl-[acyl-carrier protein] + 0.03 Octadecanoyl-ACP ⇌ ACP + 0.01 1,2-diacyl-sn-glycerol 3-phosphate  (cytoplasm)
   Genes: lptA and plsB

13. diacylglycerol kinase, EC 2.7.1.107
   ATP + 1,2-Diacyl-sn-glycerol ⇌ ADP + 1,2-diacyl-sn-glycerol 3-phosphate  (cytoplasm)
   Genes: dgkA

14. glycerol-3-phosphate acyltransferase (C161), EC 2.3.1.15
   Glycerol-3-phosphate + Hexadecenoyl-ACP → 1-hexadec-9-enoyl-sn-glycerol_3-phosphate + ACP  (cytoplasm)
   Genes: PA0581 and plsX

15. 1-hexadec-7-enoyl-sn-glycerol 3-phosphate O-acyltransferase (n-C161), EC 2.3.1.51
   Hexadecenoyl-ACP + 1-hexadec-9-enoyl-sn-glycerol_3-phosphate → ACP + 1,2-dihexadec-9-enoyl-sn-glycerol_3-phosphate  (cytoplasm)
   Genes: lptA or PA4351 or PA2537

16. CDP-diacylglycerol synthetase (n-C161), EC 2.7.7.41
   1,2-dihexadec-9-enoyl-sn-glycerol_3-phosphate + CTP ⇌ PPi + CDP-1,2-dihexadec-9-enoylglycerol  (cytoplasm)
   Genes: cdsA or PA2536

17. diacylglycerol kinase (n-C161), EC 2.7.1.107
   ATP + 1,2-Diacyl-sn-glycerol_dihexadec-9-enoyl ⇌ ADP + 1,2-dihexadec-9-enoyl-sn-glycerol_3-phosphate  (cytoplasm)
   Genes: dgkA

18. glycerol-3-phosphate acyltransferase (C181), EC 2.3.1.15
   Glycerol-3-phosphate + Octadecenoyl-ACP → ACP + 1-octadec-11-enoyl-sn-glycerol_3-phosphate  (cytoplasm)
   Genes: PA0581 and plsX

19. 1-octadec-7-enoyl-sn-glycerol 3-phosphate O-acyltransferase (n-C181), EC 2.3.1.51
   Octadecenoyl-ACP + 1-octadec-11-enoyl-sn-glycerol_3-phosphate → ACP + 1,2-dioctadec-11-enoyl-sn-glycerol_3-phosphate  (cytoplasm)
   Genes: lptA or PA4351 or PA2537

20. CDP-diacylglycerol synthetase (n-C181), EC 2.7.7.41
   1,2-dioctadec-11-enoyl-sn-glycerol_3-phosphate + CTP ⇌ PPi + CDP-1,2-dioctadec-11-enoylglycerol  (cytoplasm)
   Genes: cdsA or PA2536

21. diacylglycerol kinase (n-C181), EC 2.7.1.107
   ATP + 1,2-Diacyl-sn-glycerol_dioctadec-11-enoyl ⇌ ADP + 1,2-dioctadec-11-enoyl-sn-glycerol_3-phosphate  (cytoplasm)
   Genes: dgkA

22. anteisoheptadecanoyl-CDPdiacylglycerolsn-glycerol-3-phosphate 3-phosphatidyltransferase, EC 2.7.8.5
   Glycerol-3-phosphate + CDP-1,2-dianteisoheptadecanoylglycerol ⇌ CMP + Dianteisoheptadecanoylphosphatidylglycerophosphate  (cytoplasm)
   Genes: pgsA

23. anteisoheptadecanoyl-Phosphatidylglycerophosphate phosphohydrolase, EC 3.1.3.27
   H2O + Dianteisoheptadecanoylphosphatidylglycerophosphate → H+ + Phosphate + Dianteisoheptadecanoylphosphatidylglycerol  (cytoplasm)
   Genes: pgpA

24. anteisopentadecanoyl-CDPdiacylglycerolsn-glycerol-3-phosphate 3-phosphatidyltransferase, EC 2.7.8.5
   Glycerol-3-phosphate + CDP-1,2-dianteisopentadecanoylglycerol ⇌ CMP + Dianteisopentadecanoylphosphatidylglycerophosphate  (cytoplasm)
   Genes: pgsA

25. anteisopentadecanoyl-Phosphatidylglycerophosphate phosphohydrolase, EC 3.1.3.27
   H2O + Dianteisopentadecanoylphosphatidylglycerophosphate → H+ + Phosphate + Dianteisopentadecanoylphosphatidylglycerol  (cytoplasm)
   Genes: pgpA

26. isoheptadecanoyl-CDPdiacylglycerolsn-glycerol-3-phosphate 3-phosphatidyltransferase, EC 2.7.8.5
   Glycerol-3-phosphate + CDP-1,2-diisoheptadecanoylglycerol ⇌ CMP + Diisoheptadecanoylphosphatidylglycerophosphate  (cytoplasm)
   Genes: pgsA

27. isoheptadecanoyl-Phosphatidylglycerophosphate phosphohydrolase, EC 3.1.3.27
   H2O + Diisoheptadecanoylphosphatidylglycerophosphate → H+ + Phosphate + Diisoheptadecanoylphosphatidylglycerol  (cytoplasm)
   Genes: pgpA

28. isohexadecanoyl-CDPdiacylglycerolsn-glycerol-3-phosphate 3-phosphatidyltransferase, EC 2.7.8.5
   Glycerol-3-phosphate + CDP-1,2-diisohexadecanoylglycerol ⇌ CMP + Diisohexadecanoylphosphatidylglycerophosphate  (cytoplasm)
   Genes: pgsA

29. isohexadecanoyl-Phosphatidylglycerophosphate phosphohydrolase, EC 3.1.3.27
   H2O + Diisohexadecanoylphosphatidylglycerophosphate → H+ + Phosphate + Diisohexadecanoylphosphatidylglycerol  (cytoplasm)
   Genes: pgpA

30. isopentadecanoyl-CDPdiacylglycerolsn-glycerol-3-phosphate 3-phosphatidyltransferase, EC 2.7.8.5
   Glycerol-3-phosphate + CDP-1,2-diisopentadecanoylglycerol ⇌ CMP + Diisopentadecanoylphosphatidylglycerophosphate  (cytoplasm)
   Genes: pgsA

31. isopentadecanoyl-Phosphatidylglycerophosphate phosphohydrolase, EC 3.1.3.27
   H2O + Diisopentadecanoylphosphatidylglycerophosphate → H+ + Phosphate + Diisopentadecanoylphosphatidylglycerol  (cytoplasm)
   Genes: pgpA

32. isotetradecanoyl-CDPdiacylglycerolsn-glycerol-3-phosphate 3-phosphatidyltransferase, EC 2.7.8.5
   Glycerol-3-phosphate + CDP-1,2-diisotetradecanoylglycerol ⇌ CMP + Diisotetradecanoylphosphatidylglycerophosphate  (cytoplasm)
   Genes: pgsA

33. isotetradecanoyl-Phosphatidylglycerophosphate phosphohydrolase, EC 3.1.3.27
   H2O + Diisotetradecanoylphosphatidylglycerophosphate → H+ + Phosphate + Diisotetradecanoylphosphatidylglycerol  (cytoplasm)
   Genes: pgpA

34. anteisoheptadecanoyl-glycerol-3-phosphate O-acyltransferase, EC 2.3.1.15
   Glycerol-3-phosphate + Anteiso C170 CoA C38H64N7O17P3S1 → CoA + 1-anteisoheptadecanoyl-sn-glycerol_3-phosphate  (cytoplasm)
   Genes: plsB or PA0581

35. anteisoheptadecanoyl-1-acylglycerol-3-phosphate O-acyltransferase, EC 2.3.1.51
   Anteiso C170 CoA C38H64N7O17P3S1 + 1-anteisoheptadecanoyl-sn-glycerol_3-phosphate → CoA + 1,2-dianteisoheptadecanoyl-sn-glycerol_3-phosphate  (cytoplasm)
   Genes: lptA or PA4351 or PA2537

36. anteisoheptadecanoyl-phosphatidate cytidylyltransferase, EC 2.7.7.41
   1,2-dianteisoheptadecanoyl-sn-glycerol_3-phosphate + CTP ⇌ PPi + CDP-1,2-dianteisoheptadecanoylglycerol  (cytoplasm)
   Genes: cdsA or PA2536

37. anteisoheptadecanoyl-CDPdiacylglycerol-serine O-phosphatidyltransferase, EC 2.7.8.8
   CDP-1,2-dianteisoheptadecanoylglycerol + L-Serine → H+ + CMP + Dianteisoheptadecanoylphosphatidylserine  (cytoplasm)
   Genes: pssA

38. anteisoheptadecanoyl-Diacylglycerol kinase
   ATP + 1,2-Dianteisoheptadecanoyl-sn-glycerol ⇌ ADP + 1,2-dianteisoheptadecanoyl-sn-glycerol_3-phosphate  (cytoplasm)
   Genes: dgkA

39. anteisopentadecanoyl-glycerol-3-phosphate O-acyltransferase, EC 2.3.1.15
   Glycerol-3-phosphate + Anteiso C150 CoA C36H60N7O17P3S1 → CoA + 1-anteisopentadecanoyl-sn-glycerol_3-phosphate  (cytoplasm)
   Genes: plsB or PA0581

40. anteisopentadecanoyl-1-acylglycerol-3-phosphate O-acyltransferase, EC 2.3.1.51
   Anteiso C150 CoA C36H60N7O17P3S1 + 1-anteisopentadecanoyl-sn-glycerol_3-phosphate → CoA + 1,2-dianteisopentadecanoyl-sn-glycerol_3-phosphate  (cytoplasm)
   Genes: lptA or PA4351 or PA2537

41. anteisopentadecanoyl-phosphatidate cytidylyltransferase, EC 2.7.7.41
   1,2-dianteisopentadecanoyl-sn-glycerol_3-phosphate + CTP ⇌ PPi + CDP-1,2-dianteisopentadecanoylglycerol  (cytoplasm)
   Genes: cdsA or PA2536

42. anteisopentadecanoyl-CDPdiacylglycerol-serine O-phosphatidyltransferase, EC 2.7.8.8
   CDP-1,2-dianteisopentadecanoylglycerol + L-Serine → H+ + CMP + Dianteisopentadecanoylphosphatidylserine  (cytoplasm)
   Genes: pssA

43. anteisopentadecanoyl-Diacylglycerol kinase
   ATP + 1,2-Dianteisopentadecanoyl-sn-glycerol ⇌ ADP + 1,2-dianteisopentadecanoyl-sn-glycerol_3-phosphate  (cytoplasm)
   Genes: dgkA

44. glycerol-3-phosphate acyltransferase (C120), EC 2.3.1.15
   Glycerol-3-phosphate + Dodecanoyl-ACP → ACP + 1-dodecanoyl-sn-glycerol_3-phosphate  (cytoplasm)
   Genes: plsB or PA0581

45. 1-tetradecanoyl-sn-glycerol 3-phosphate O-acyltransferase (n-C120), EC 2.3.1.51
   Dodecanoyl-ACP + 1-dodecanoyl-sn-glycerol_3-phosphate → ACP + 1,2-didodecanoyl-sn-glycerol_3-phosphate  (cytoplasm)
   Genes: lptA or PA4351 or PA2537

46. CDP-diacylglycerol synthetase (n-C120), EC 2.7.7.41
   1,2-didodecanoyl-sn-glycerol_3-phosphate + CTP ⇌ PPi + CDP-1,2-didodecanoylglycerol  (cytoplasm)
   Genes: cdsA or PA2536

47. diacylglycerol kinase (n-C120), EC 2.7.1.107
   ATP + 1,2-Diacyl-sn-glycerol_didodecanoyl ⇌ ADP + 1,2-didodecanoyl-sn-glycerol_3-phosphate  (cytoplasm)
   Genes: dgkA

48. glycerol-3-phosphate acyltransferase (C140), EC 2.3.1.15
   Glycerol-3-phosphate + Myristoyl-ACP → ACP + 1-tetradecanoyl-sn-glycerol_3-phosphate  (cytoplasm)
   Genes: plsB or PA0581

49. 1-tetradecanoyl-sn-glycerol 3-phosphate O-acyltransferase (n-C140), EC 2.3.1.51
   Myristoyl-ACP + 1-tetradecanoyl-sn-glycerol_3-phosphate → ACP + 1,2-ditetradecanoyl-sn-glycerol_3-phosphate  (cytoplasm)
   Genes: lptA or PA4351 or PA2537

50. CDP-diacylglycerol synthetase (n-C140), EC 2.7.7.41
   1,2-ditetradecanoyl-sn-glycerol_3-phosphate + CTP ⇌ PPi + CDP-1,2-ditetradecanoylglycerol  (cytoplasm)
   Genes: cdsA or PA2536

51. diacylglycerol kinase (n-C140), EC 2.7.1.107
   ATP + 1,2-Diacyl-sn-glycerol_ditetradecanoyl ⇌ ADP + 1,2-ditetradecanoyl-sn-glycerol_3-phosphate  (cytoplasm)
   Genes: dgkA

52. myristoyl-1-acylglycerol-3-phosphate O-acyltransferase, EC 2.3.1.51
   Myristoyl-CoA + 1-tetradecanoyl-sn-glycerol_3-phosphate → CoA + 1,2-ditetradecanoyl-sn-glycerol_3-phosphate  (cytoplasm)
   Genes: lptA or PA4351 or PA2537

53. glycerol-3-phosphate acyltransferase (C141), EC 2.3.1.15
   Glycerol-3-phosphate + Tetradecenoyl-ACP → ACP + 1-tetradec-7-enoyl-sn-glycerol_3-phosphate  (cytoplasm)
   Genes: plsB or PA0581

54. 1-tetradec-7-enoyl-sn-glycerol 3-phosphate O-acyltransferase (n-C141), EC 2.3.1.51
   Tetradecenoyl-ACP + 1-tetradec-7-enoyl-sn-glycerol_3-phosphate → ACP + 1,2-ditetradec-7-enoyl-sn-glycerol_3-phosphate  (cytoplasm)
   Genes: lptA or PA4351 or PA2537

55. CDP-diacylglycerol synthetase (n-C141), EC 2.7.7.41
   1,2-ditetradec-7-enoyl-sn-glycerol_3-phosphate + CTP ⇌ PPi + CDP-1,2-ditetradec-7-enoylglycerol  (cytoplasm)
   Genes: cdsA or PA2536

56. diacylglycerol kinase (n-C141), EC 2.7.1.107
   ATP + 1,2-Diacyl-sn-glycerol_ditetradec-7-enoyl ⇌ ADP + 1,2-ditetradec-7-enoyl-sn-glycerol_3-phosphate  (cytoplasm)
   Genes: dgkA

57. glycerol-3-phosphate acyltransferase (C160), EC 2.3.1.15
   Glycerol-3-phosphate + Palmitoyl-ACP → ACP + 1-hexadecanoyl-sn-glycerol_3-phosphate  (cytoplasm)
   Genes: plsB or PA0581

58. 1-hexadecanoyl-sn-glycerol 3-phosphate O-acyltransferase (n-C160), EC 2.3.1.51
   Palmitoyl-ACP + 1-hexadecanoyl-sn-glycerol_3-phosphate → ACP + 1,2-dihexadecanoyl-sn-glycerol_3-phosphate  (cytoplasm)
   Genes: lptA or PA4351 or PA2537

59. CDP-diacylglycerol synthetase (n-C160), EC 2.7.7.41
   1,2-dihexadecanoyl-sn-glycerol_3-phosphate + CTP ⇌ PPi + CDP-1,2-dihexadecanoylglycerol  (cytoplasm)
   Genes: cdsA

60. diacylglycerol kinase (n-C160), EC 2.7.1.107
   ATP + 1,2-Diacyl-sn-glycerol_dihexadecanoyl ⇌ ADP + 1,2-dihexadecanoyl-sn-glycerol_3-phosphate  (cytoplasm)
   Genes: dgkA

61. palmitoyl-1-acylglycerol-3-phosphate O-acyltransferase, EC 2.3.1.51
   Palmitoyl-CoA + 1-hexadecanoyl-sn-glycerol_3-phosphate → CoA + 1,2-dihexadecanoyl-sn-glycerol_3-phosphate  (cytoplasm)
   Genes: lptA or PA4351 or PA2537

62. glycerol-3-phosphate acyltransferase (C180), EC 2.3.1.15
   Glycerol-3-phosphate + Octadecanoyl-ACP → ACP + 1-octadecanoyl-sn-glycerol_3-phosphate  (cytoplasm)
   Genes: plsB or PA0581

63. 1-octadecanoyl-sn-glycerol 3-phosphate O-acyltransferase (n-C180), EC 2.3.1.51
   Octadecanoyl-ACP + 1-octadecanoyl-sn-glycerol_3-phosphate → ACP + 1,2-dioctadecanoyl-sn-glycerol_3-phosphate  (cytoplasm)
   Genes: lptA or PA4351 or PA2537

64. CDP-diacylglycerol synthetase (n-C180), EC 2.7.7.41
   1,2-dioctadecanoyl-sn-glycerol_3-phosphate + CTP ⇌ PPi + CDP-1,2-dioctadecanoylglycerol  (cytoplasm)
   Genes: cdsA or PA2536

65. diacylglycerol kinase (n-C180), EC 2.7.1.107
   ATP + 1,2-Diacyl-sn-glycerol_dioctadecanoyl ⇌ ADP + 1,2-dioctadecanoyl-sn-glycerol_3-phosphate  (cytoplasm)
   Genes: dgkA

66. stearoyl-1-acylglycerol-3-phosphate O-acyltransferase, EC 2.3.1.51
   1-octadecanoyl-sn-glycerol_3-phosphate + strcoa → CoA + 1,2-dioctadecanoyl-sn-glycerol_3-phosphate  (cytoplasm)
   Genes: lptA or PA4351 or PA2537

67. isoheptadecanoyl-glycerol-3-phosphate O-acyltransferase, EC 2.3.1.15
   Glycerol-3-phosphate + Iso C170 CoA C38H64N7O17P3S1 → CoA + 1-isoheptadecanoyl-sn-glycerol_3-phosphate  (cytoplasm)
   Genes: plsB or PA0581

68. isoheptadecanoyl-1-acylglycerol-3-phosphate O-acyltransferase, EC 2.3.1.51
   Iso C170 CoA C38H64N7O17P3S1 + 1-isoheptadecanoyl-sn-glycerol_3-phosphate → CoA + 1,2-diisoheptadecanoyl-sn-glycerol_3-phosphate  (cytoplasm)
   Genes: lptA or PA4351 or PA2537

69. isoheptadecanoyl-phosphatidate cytidylyltransferase, EC 2.7.7.41
   1,2-diisoheptadecanoyl-sn-glycerol_3-phosphate + CTP ⇌ PPi + CDP-1,2-diisoheptadecanoylglycerol  (cytoplasm)
   Genes: cdsA or PA2536

70. isoheptadecanoyl-CDPdiacylglycerol-serine O-phosphatidyltransferase, EC 2.7.8.8
   CDP-1,2-diisoheptadecanoylglycerol + L-Serine → H+ + CMP + Diisoheptadecanoylphosphatidylserine  (cytoplasm)
   Genes: pssA

71. isoheptadecanoyl-Diacylglycerol kinase
   ATP + 1,2-Diisoheptadecanoyl-sn-glycerol ⇌ ADP + 1,2-diisoheptadecanoyl-sn-glycerol_3-phosphate  (cytoplasm)
   Genes: dgkA

72. isohexadecanoyl-glycerol-3-phosphate O-acyltransferase, EC 2.3.1.15
   Glycerol-3-phosphate + Iso C160 CoA C37H62N7O17P3S1 → CoA + 1-isohexadecanoyl-sn-glycerol_3-phosphate  (cytoplasm)
   Genes: plsB or PA0581

73. isohexadecanoyl-1-acylglycerol-3-phosphate O-acyltransferase, EC 2.3.1.51
   Iso C160 CoA C37H62N7O17P3S1 + 1-isohexadecanoyl-sn-glycerol_3-phosphate → CoA + 1,2-diisohexadecanoyl-sn-glycerol_3-phosphate  (cytoplasm)
   Genes: lptA or PA4351 or PA2537

74. isohexadecanoyl-phosphatidate cytidylyltransferase, EC 2.7.7.41
   1,2-diisohexadecanoyl-sn-glycerol_3-phosphate + CTP ⇌ PPi + CDP-1,2-diisohexadecanoylglycerol  (cytoplasm)
   Genes: cdsA or PA2536

75. isohexadecanoyl-CDPdiacylglycerol-serine O-phosphatidyltransferase, EC 2.7.8.8
   CDP-1,2-diisohexadecanoylglycerol + L-Serine → H+ + CMP + Diisohexadecanoylphosphatidylserine  (cytoplasm)
   Genes: pssA

76. isohexadecanoyl-Diacylglycerol kinase
   ATP + 1,2-Diisohexadecanoyl-sn-glycerol ⇌ ADP + 1,2-diisohexadecanoyl-sn-glycerol_3-phosphate  (cytoplasm)
   Genes: dgkA

77. isopentadecanoyl-glycerol-3-phosphate O-acyltransferase, EC 2.3.1.15
   Glycerol-3-phosphate + Iso C150 CoA C36H60N7O17P3S1 → CoA + 1-isopentadecanoyl-sn-glycerol_3-phosphate  (cytoplasm)
   Genes: plsB or PA0581

78. isopentadecanoyl-1-acylglycerol-3-phosphate O-acyltransferase, EC 2.3.1.51
   Iso C150 CoA C36H60N7O17P3S1 + 1-isopentadecanoyl-sn-glycerol_3-phosphate → CoA + 1,2-diisopentadecanoyl-sn-glycerol_3-phosphate  (cytoplasm)
   Genes: lptA or PA4351 or PA2537

79. isopentadecanoyl-phosphatidate cytidylyltransferase, EC 2.7.7.41
   1,2-diisopentadecanoyl-sn-glycerol_3-phosphate + CTP ⇌ PPi + CDP-1,2-diisopentadecanoylglycerol  (cytoplasm)
   Genes: cdsA or PA2536

80. isopentadecanoyl-CDPdiacylglycerol-serine O-phosphatidyltransferase, EC 2.7.8.8
   CDP-1,2-diisopentadecanoylglycerol + L-Serine → H+ + CMP + Diisopentadecanoylphosphatidylserine  (cytoplasm)
   Genes: pssA

81. isopentadecanoyl-Diacylglycerol kinase
   ATP + 1,2-Diisopentadecanoyl-sn-glycerol ⇌ ADP + 1,2-diisopentadecanoyl-sn-glycerol_3-phosphate  (cytoplasm)
   Genes: dgkA

82. isotetradecanoyl-glycerol-3-phosphate O-acyltransferase, EC 2.3.1.15
   Glycerol-3-phosphate + Iso C140 CoA C35H58N7O17P3S1 → CoA + 1-isotetradecanoyl-sn-glycerol_3-phosphate  (cytoplasm)
   Genes: plsB or PA0581

83. isotetradecanoyl-1-acylglycerol-3-phosphate O-acyltransferase, EC 2.3.1.51
   Iso C140 CoA C35H58N7O17P3S1 + 1-isotetradecanoyl-sn-glycerol_3-phosphate → CoA + 1,2-diisotetradecanoyl-sn-glycerol_3-phosphate  (cytoplasm)
   Genes: lptA or PA4351 or PA2537

84. isotetradecanoyl-phosphatidate cytidylyltransferase, EC 2.7.7.41
   1,2-diisotetradecanoyl-sn-glycerol_3-phosphate + CTP ⇌ PPi + CDP-1,2-diisotetradecanoylglycerol  (cytoplasm)
   Genes: cdsA or PA2536

85. isotetradecanoyl-CDPdiacylglycerol-serine O-phosphatidyltransferase, EC 2.7.8.8
   CDP-1,2-diisotetradecanoylglycerol + L-Serine → H+ + CMP + Diisotetradecanoylphosphatidylserine  (cytoplasm)
   Genes: pssA

86. isotetradecanoyl-Diacylglycerol kinase
   ATP + 1,2-Diisotetradecanoyl-sn-glycerol ⇌ ADP + 1,2-diisotetradecanoyl-sn-glycerol_3-phosphate  (cytoplasm)
   Genes: dgkA

87. myristoyl-glycerol-3-phosphate O-acyltransferase, EC 2.3.1.15
   Myristoyl-CoA + Glycerol-3-phosphate → CoA + 1-tetradecanoyl-sn-glycerol_3-phosphate  (cytoplasm)
   Genes: plsB or PA0581

88. palmitoyl-glycerol-3-phosphate O-acyltransferase, EC 2.3.1.15
   Palmitoyl-CoA + Glycerol-3-phosphate → CoA + 1-hexadecanoyl-sn-glycerol_3-phosphate  (cytoplasm)
   Genes: plsB or PA0581

89. stearoyl-glycerol-3-phosphate O-acyltransferase, EC 2.3.1.15
   Glycerol-3-phosphate + strcoa → CoA + 1-octadecanoyl-sn-glycerol_3-phosphate  (cytoplasm)
   Genes: plsB or PA0581

90. glycerate kinase, EC 2.7.1.31
   ATP + Glycerate ⇌ 3-Phosphoglycerate + ADP  (cytoplasm)
   Genes: PA1052

Genes: adhC, lptA, PA4351, PA2537, cdsA, PA2536, cls, PA5310, PA2155, plsB, PA0581, plsX, glpK, PA3579, PA1487, PA1052, pgsA, dgkA, pgpA, pssA

Subsystem: Glycerolipid metabolism